Porphyrin and chlorophyll metabolism in Sphingomonas sp. Leaf257
Subsystem of Sphingomonas sp. Leaf257 (dtriadis/ModelSEEDpy), a genome-scale metabolic model of Sphingomonas sp. Leaf257. It holds 36 reactions and 32 genes.
The model file names no subsystems; reactions are grouped by the subsystem or pathway that their identifiers have in BiGG, VMH, KEGG or MetaCyc, so a group may be only a fragment of its pathway.

1. Uroporphyrinogen I carboxy-lyase (rxn03384_c0), EC 4.1.1.37
   4 H+ + UroporphyrinogenI → 4 CO2 + CoproporphyrinogenI  (cytosol)
   Genes: ASF14_RS18760

2. S-Adenosyl-L-methionine:precorrin-4 C20-methyltransferase (rxn02775_c0), EC 2.1.1.130
   S-Adenosyl-L-methionine + Precorrin 2 ⇌ S-Adenosyl-homocysteine + H+ + Precorrin 3A  (cytosol)
   Genes: ASF14_RS06900

3. Precorrin 5 <=> Precorrin 6X (rxn03534_c0), EC 2.1.1.152
   H2O + S-Adenosyl-L-methionine + Precorrin 5 ⇌ S-Adenosyl-homocysteine + Acetate + 2 H+ + Precorrin 6A  (cytosol)
   Genes: ASF14_RS06860

4. S-adenosyl-L-methionine:precorrin-4 C11 methyltransferase (rxn03514_c0), EC 2.1.1.133
   S-Adenosyl-L-methionine + Precorrin 4 ⇌ S-Adenosyl-homocysteine + H+ + Precorrin 5  (cytosol)
   Genes: ASF14_RS06875

5. S-Adenosyl-L-methionine:precorrin-3B C17-methyltransferase (rxn03513_c0), EC 2.1.1.131
   S-Adenosyl-L-methionine + Precorrin 3B ⇌ S-Adenosyl-homocysteine + 2 H+ + Precorrin 4  (cytosol)
   Genes: ASF14_RS06895

6. precorrin-6Y:NADP+ oxidoreductase (rxn03492_c0), EC 1.3.1.54
   NADP + Precorrin 6B ⇌ NADPH + H+ + Precorrin 6A  (cytosol)
   Genes: ASF14_RS06890

7. precorrin-3A,NADH:oxygen oxidoreductase (20-hydroxylating) (rxn03532_c0), EC 1.14.13.83
   NADH + O2 + 2 H+ + Precorrin 3A → H2O + NAD + Precorrin 3B  (cytosol)
   Genes: ASF14_RS06910

8. ATP:cob(I)yrinic acid-a,c-diamide Cobeta-adenosyltransferase (rxn03535_c0), EC 2.5.1.17
   ATP + H+ + Cob(I)yrinate diamide → Triphosphate + Adenosyl cobyrinate diamide  (cytosol)
   Genes: ASF14_RS06855 or ASF14_RS13535

9. ATP:cob(I)alamin Co-beta-adenosyltransferase (rxn01084_c0), EC 2.5.1.17
   ATP + Cbl ⇌ Calomide + Triphosphate  (cytosol)
   Genes: ASF14_RS06855 or ASF14_RS13535

10. Adenosylcobalamin 5'-phosphate synthase (rxn03538_c0), EC 2.7.8.26
   alpha-Ribazole + Adenosylcobinamide-GDP ⇌ H+ + GMP + Calomide  (cytosol)
   Genes: ASF14_RS06830

11. adenosylcobyric acid synthase (glutamine-hydrolysing) (rxn03540_c0), EC 6.3.5.10
   4 H2O + 4 ATP + 4 L-Glutamine + Adenosyl cobyrinate diamide → 4 ADP + 4 Phosphate + 4 L-Glutamate + 4 H+ + Adenosylcobyric acid  (cytosol)
   Genes: ASF14_RS06835

12. adenosylcobyric acid:(R)-1-aminopropan-2-yl phosphate ligase (rxn04384_c0), EC 6.3.1.10
   ATP + (R)-1-Aminopropan-2-yl phosphate + Adenosylcobyric acid → ADP + Phosphate + H+ + Adenosyl cobinamide phosphate  (cytosol)
   Genes: ASF14_RS06840

13. Adenosyl cobinamide phosphate guanyltransferase (rxn03537_c0), EC 2.7.7.62
   GTP + Adenosyl cobinamide phosphate → PPi + H+ + Adenosylcobinamide-GDP  (cytosol)
   Genes: ASF14_RS06850

14. adenosylcobyric acid:(R)-1-aminopropan-2-ol ligase (ADP-forming) (rxn05054_c0), EC 6.3.1.10
   ATP + 1-Aminopropan-2-ol + Adenosylcobyric acid → ADP + Phosphate + H+ + Adenosyl cobinamide  (cytosol)
   Genes: ASF14_RS06840

15. Adenosyl cobinamide kinase (rxn03536_c0), EC 2.7.1.156
   ATP + Adenosyl cobinamide → ADP + H+ + Adenosyl cobinamide phosphate  (cytosol)
   Genes: ASF14_RS06850

16. rxn04413 (rxn04413_c0), EC 2.7.1.156
   GTP + Adenosyl cobinamide → GDP + H+ + Adenosyl cobinamide phosphate  (cytosol)
   Genes: ASF14_RS06850

17. 5-aminolevulinate hydro-lyase (adding 5-aminolevulinate and cyclizing; porphobilinogen-forming) (rxn00029_c0), EC 4.2.1.24
   2 5-Aminolevulinate → 2 H2O + H+ + Porphobilinogen  (cytosol)
   Genes: ASF14_RS16310

18. porphobilinogen:(4-[2-carboxyethyl]-3-[carboxymethyl]pyrrol-2-yl)methyltransferase (hydrolysing) (rxn00060_c0), EC 2.5.1.61, 4.3.1.8
   H2O + 4 Porphobilinogen → 4 NH3 + Hydroxymethylbilane  (cytosol)
   Genes: ASF14_RS18955

19. Hydroxymethylbilane hydro-lyase(cyclizing) (rxn02264_c0), EC 4.2.1.75
   Hydroxymethylbilane ⇌ H2O + UroporphyrinogenIII  (cytosol)
   Genes: ASF14_RS18960

20. Uroporphyrinogen-III carboxy-lyase (rxn02288_c0), EC 4.1.1.37
   4 H+ + UroporphyrinogenIII → 4 CO2 + CoproporphyrinogenIII  (cytosol)
   Genes: ASF14_RS18760

21. coproporphyrinogen-III:S-adenosyl-L-methionine oxidoreductase(decarboxylating) (rxn04704_c0), EC 1.3.98.3, 1.3.99.22
   2 S-Adenosyl-L-methionine + CoproporphyrinogenIII → 2 CO2 + 2 L-Methionine + ProtoporphyrinogenIX + 2 5'-Deoxyadenosine  (cytosol)
   Genes: ASF14_RS13920

22. Coproporphyrinogen:oxygen oxidoreductase(decarboxylating) (rxn02303_c0), EC 1.3.3.3
   O2 + 2 H+ + CoproporphyrinogenIII → 2 H2O + 2 CO2 + ProtoporphyrinogenIX  (cytosol)
   Genes: ASF14_RS03430

23. S-Adenosyl-L-methionine:uroporphyrin-III C-methyltransferase (rxn02774_c0), EC 1.3.1.76
   NAD + Precorrin 2 ⇌ NADH + 2 H+ + Sirohydrochlorin  (cytosol)
   Genes: ASF14_RS04625

24. S-Adenosyl-L-methionine:uroporphyrin-III C-methyltransferase (rxn02056_c0), EC 4.99.1.4
   2 H+ + Siroheme ⇌ Sirohydrochlorin + Fe2+  (cytosol)
   Genes: ASF14_RS04625

25. Fe(II):oxygen oxidoreductase (rxn00056_c0), EC 1.16.3.1
   O2 + 4 H+ + 4 Fe2+ → 2 H2O + 4 fe3  (cytosol)
   Genes: ASF14_RS15885

26. protoheme ferro-lyase (protoporphyrin-forming) (rxn00224_c0), EC 4.99.1.1
   Protoporphyrin + Fe2+ ⇌ Heme + 2 H+  (cytosol)
   Genes: ASF14_RS04315

27. protoheme IX farnesyltransferase (rxn05120_c0), EC 2.5.1.-
   H2O + Heme + Farnesyldiphosphate → PPi + H+ + hemeO  (cytosol)
   Genes: ASF14_RS18315

28. rxn05121 (rxn05121_c0)
   hemeO ⇌ hemeA  (cytosol)
   Genes: ASF14_RS06175

29. L-threonine-O-3-phosphate carboxy-lyase (rxn04385_c0), EC 4.1.1.81
   H+ + L-Threonine phosphate → CO2 + (R)-1-Aminopropan-2-yl phosphate  (cytosol)
   Genes: ASF14_RS06845

30. S-Adenosyl-L-methionine:1-precorrin-6Y C5,15-methyltransferase (C-12-decarboxylating) (rxn03491_c0), EC 2.1.1.132
   2 S-Adenosyl-L-methionine + Precorrin 6B → CO2 + 2 S-Adenosyl-homocysteine + 2 H+ + Precorrin 8  (cytosol)
   Genes: ASF14_RS06885

31. Precorrin 8X 11,12-methylmutase (rxn03512_c0), EC 5.4.1.2, 5.4.99.61
   3 H+ + Precorrin 8 ⇌ Hydrogenobyrinate  (cytosol)
   Genes: ASF14_RS06905

32. rxn06887 (rxn06887_c0), EC 6.3.5.9
   2 H2O + 2 ATP + 2 L-Glutamine + Hydrogenobyrinate → 2 ADP + 2 Phosphate + 2 L-Glutamate + 2 H+ + Hydrogenobyrinate diamide  (cytosol)
   Genes: ASF14_RS06870

33. hydrogenobyrinic-acid-a,c-diamide:cobalt cobalt-ligase (ADP-forming) (rxn03542_c0), EC 6.6.1.2
   H2O + ATP + Co2+ + Hydrogenobyrinate diamide ⇌ ADP + Phosphate + 5 H+ + Cob(II)yrinate diamide  (cytosol)
   Genes: ASF14_RS06915 and ASF14_RS04110 and ASF14_RS04115

34. ATP:cobinamide Cobeta-adenosyltransferase (rxn05029_c0), EC 2.5.1.17
   ATP + H+ + Cobinamide → Triphosphate + Adenosyl cobinamide  (cytosol)
   Genes: ASF14_RS06855 or ASF14_RS13535 or ASF14_RS06855

35. Nicotinate-nucleotide:dimethylbenzimidazole phospho-D-ribosyltransferase (rxn02897_c0), EC 2.4.2.21
   Nicotinate ribonucleotide + Dimethylbenzimidazole ⇌ H+ + Niacin + alpha-Ribazole 5'-phosphate  (cytosol)
   Genes: ASF14_RS06820

36. alpha-ribazole 5-phosphate phosphatase (rxn03150_c0), EC 3.1.3.73
   H2O + alpha-Ribazole 5'-phosphate → Phosphate + alpha-Ribazole  (cytosol)
   Genes: ASF14_RS06825